One subsystem of ModelinRefCondition_dna5mtc (SystemsBioinformatics/cbmpy), a genome-scale metabolic model of an organism or community that the file does not name: 3 reactions.
The model file names no subsystems; reactions are grouped by the subsystem or pathway that their identifiers have in BiGG, VMH, KEGG or MetaCyc, so a group may be only a fragment of its pathway.

1. GDP-L-fucose synthase, EC 1.1.1.271
   H+ + NADPH + GDP-4-dehydro-6-deoxy-D-mannose → NADP+ + GDP-L-fucose  (cytosol)

2. D-Fructose 1-phosphate D-glyceraldehyde-3-phosphate-lyase, EC 4.1.2.13
   D-Fructose 1-phosphate ⇌ D-Glyceraldehyde + Dihydroxyacetone phosphate  (cytosol)

3. mannose-1-phosphate guanylyltransferase, EC 2.7.7.13
   H+ + GTP + D-Mannose 1-phosphate → Diphosphate + GDP-D-mannose  (cytosol)

Subsystem: Fructose and mannose metabolism